Pentose Phosphate Pathway in Escherichia coli str. K-12 substr. MG1655
Subsystem of visualisation_model (marco-corrao/metabolic_modelling), a genome-scale metabolic model of Escherichia coli str. K-12 substr. MG1655. It holds 8 reactions and 10 genes.

1. Glucose 6-phosphate dehydrogenase (G6PDH2r), EC 1.1.1.363, 1.1.1.49
   D-Glucose 6-phosphate + Nicotinamide adenine dinucleotide phosphate <-> 6-phospho-D-glucono-1,5-lactone + H+ + Nicotinamide adenine dinucleotide phosphate - reduced  (cytosol)
   Genes: zwf [b1852]

2. 6-phosphogluconolactonase (PGL), EC 3.1.1.31
   6-phospho-D-glucono-1,5-lactone + H2O -> 6-Phospho-D-gluconate + H+  (cytosol)
   Genes: pgl [b0767]

3. Phosphogluconate dehydrogenase (GND), EC 1.1.1.351, 1.1.1.44
   6-Phospho-D-gluconate + Nicotinamide adenine dinucleotide phosphate -> CO2 + Nicotinamide adenine dinucleotide phosphate - reduced + D-Ribulose 5-phosphate  (cytosol)
   Genes: gnd [b2029]

4. Ribulose 5-phosphate 3-epimerase (RPE), EC 5.1.3.1
   D-Ribulose 5-phosphate <-> D-Xylulose 5-phosphate  (cytosol)
   Genes: rpe [b3386]

5. Transketolase (TKT1), EC 2.2.1.1
   Alpha-D-Ribose 5-phosphate + D-Xylulose 5-phosphate <-> Glyceraldehyde 3-phosphate + Sedoheptulose 7-phosphate  (cytosol)
   Genes: tktA [b2935] or tktB [b2465]

6. Transaldolase (TALA), EC 2.2.1.2
   Glyceraldehyde 3-phosphate + Sedoheptulose 7-phosphate <-> D-Erythrose 4-phosphate + D-Fructose 6-phosphate  (cytosol)
   Genes: talB [b0008] or talA [b2464]

7. Transketolase (TKT2), EC 2.2.1.1
   D-Erythrose 4-phosphate + D-Xylulose 5-phosphate <-> D-Fructose 6-phosphate + Glyceraldehyde 3-phosphate  (cytosol)
   Genes: tktA [b2935] or tktB [b2465]

8. Ribose-5-phosphate isomerase (RPI), EC 5.3.1.6
   Alpha-D-Ribose 5-phosphate <-> D-Ribulose 5-phosphate  (cytosol)
   Genes: rpiA [b2914] or rpiB [b4090]

Genes: pgl, rpe, talB, talA, tktA, tktB, gnd, zwf, rpiA, rpiB